One subsystem of I48 (AGStecher/OMM12-Resource), a genome-scale metabolic model of Bacteroides caecimuris: 5 reactions and 3 genes.

- 6-Phospho-D-gluconate -> H2O + 2-Keto-3-deoxy-6-phosphogluconate in the cytosol. 6-Phospho-D-gluconate hydro-lyase(2-dehydro-3-deoxy-6-phospho-D-gluconate-forming) (EC 4.2.1.12), encoded by QQR16635_1.
- 2-Keto-3-deoxy-6-phosphogluconate <-> Pyruvate + Glyceraldehyde3-phosphate in the cytosol. 2-dehydro-3-deoxy-D-gluconate-6-phosphate D-glyceraldehyde-3-phosphate-lyase (EC 4.1.2.55, 4.1.2.14), no gene assigned.
- 2-Dehydro-3-deoxy-D-galactonate 6-phosphate <-> Pyruvate + Glyceraldehyde3-phosphate in the cytosol. 2-dehydro-3-deoxy-D-galactonate-6-phosphate D-glyceraldehyde-3-phosphate-lyase (pyruvate-forming) (EC 4.1.2.55, 4.1.2.14), no gene assigned.
- (2R)-2-hydroxy-4-oxopentanedioate <-> Pyruvate + Glyoxalate in the cytosol. D-4-Hydroxy-2-oxoglutarate glyoxylate-lyase (EC 4.1.2.55, 4.1.2.14), encoded by QQR16823_1 or QQR16829_1.
- 6-Phospho-D-gluconate -> H2O + 2-Dehydro-3-deoxy-D-galactonate 6-phosphate in the cytosol. 6-Phospho-D-gluconate hydro-lyase(2-dehydro-3-deoxy-6-phospho-D-gluconate-forming) (EC 4.2.1.12), encoded by QQR16635_1.

Subsystem: Entner-Doudoroff shunt